Mergem of draft translated to metanetx (mergem v1.1.0) (natJimenez/eukaryo_methods): mucin core 1 and core 2 O-glycosylation
Organism: an organism or community that the file does not name
5 reactions and 35 genes.
The model file names no subsystems; reactions are grouped by the subsystem or pathway that their identifiers have in BiGG, VMH, KEGG or MetaCyc, so a group may be only a fragment of its pathway.

reaction | equation | compartment | EC | gene rule | PMID
polypeptide N-acetylgalactosaminyltransferase | UDP-N-acetyl-α-D-galactosamine + a [glycoprotein]-(L-serine/L-threonine) → an N-acetyl-α-D-galactosalaminyl-[glycoprotein] + UDP + H+ | cytosol | - | gp_EGW__ZERO____SEVEN____NINE____THREE____SEVEN______FOUR____SIX______ONE__ or gp_EGV__NINE____EIGHT____FOUR____ONE____SEVEN______FOUR____SIX______ONE__ or gp_EGV__NINE____ONE____SEVEN____SEVEN____ONE______FOUR____SIX______ONE__ or gp_EGV__NINE____EIGHT____FIVE____SEVEN____THREE______FOUR____SIX______ONE__ or gp_EGV__NINE____TWO____FOUR____EIGHT____FOUR______FOUR____SIX______ONE__ or gp_EGW__ZERO____SEVEN____EIGHT____ONE____EIGHT______FOUR____SIX______ONE__ or gp_EGV__NINE____ONE____EIGHT____FIVE____THREE______FOUR____SIX______ONE__ or gp_EGW__ZERO____THREE____THREE____SIX____ONE______FOUR____SIX______ONE__ or gp_EGV__NINE____THREE____FIVE____THREE____FIVE______FOUR____SIX______ONE__ or gp_EGV__NINE____ONE____SEVEN____FIVE____SEVEN______FOUR____SIX______ONE__ or gp_EGW__ONE____FIVE____ONE____SIX____FOUR______FOUR____SIX______ONE__ or gp_EGW__ZERO____SIX____ZERO____SIX____ONE______FOUR____SIX______ONE__ or gp_EGW__ZERO____TWO____FOUR____THREE____FIVE______FOUR____SIX______ONE__ or gp_EGW__ZERO____SEVEN____EIGHT____ONE____SEVEN______FOUR____SIX______ONE__ or gp_EGW__ZERO____NINE____ZERO____FIVE____NINE______FOUR____SIX______ONE__ or gp_EGV__NINE____EIGHT____FIVE____ZERO____SIX______FOUR____SIX______ONE__ or gp_EGW__ONE____ONE____SEVEN____THREE____TWO______FOUR____SIX______ONE__ | -
glycoprotein-N-acetylgalactosamine 3-beta-galactosyltransferase | UDP-α-D-galactose + an N-acetyl-α-D-galactosalaminyl-[glycoprotein] → core 1 + UDP + H+ | cytosol | - | gp_EGW__ZERO____FOUR____ZERO____SEVEN____EIGHT______FOUR____SIX______ONE__ or gp_EGW__ONE____ZERO____ONE____SEVEN____SEVEN______FOUR____SIX______ONE__ or gp_EGV__NINE____ONE____THREE____FOUR____ZERO______FOUR____SIX______ONE__ | -
core 2 β-1,6-N-acetylglucosaminyltransferase | UDP-N-acetyl-α-D-glucosamine + core 1 → core 2 + H+ + UDP | cytosol | - | gp_EGV__NINE____NINE____NINE____ZERO____FIVE______FOUR____SIX______ONE__ or gp_EGW__ZERO____NINE____ZERO____FOUR____EIGHT______FOUR____SIX______ONE__ or gp_EGW__ZERO____THREE____TWO____SIX____EIGHT______FOUR____SIX______ONE__ or gp_EGW__ZERO____FOUR____FIVE____ZERO____ZERO______FOUR____SIX______ONE__ | -
β-1,3-galactosyl-O-glycosyl-[glycoprotein] β-1,3-N-acetylglucosaminyltransferase | UDP-N-acetyl-α-D-glucosamine + core 2 → O-3-{N-acetyl-β-D-glucosaminyl-(1→3)-β-D-galactosyl-(1→3)-[N-acetyl-β-D-glucosaminyl-(1→6)]-N-acetyl-α-D-galactosaminyl}-L-seryl/threonyl-[protein] + H+ + UDP | cytosol | - | gp_EGV__NINE____FOUR____FIVE____EIGHT____ZERO______FOUR____SIX______ONE__ or gp_EGW__ZERO____FOUR____TWO____EIGHT____ZERO______FOUR____SIX______ONE__ or gp_EGV__NINE____SEVEN____FOUR____SIX____EIGHT______FOUR____SIX______ONE__ | -
CMP-N-acetylneuraminate-beta-galactosamide-alpha-2,3-sialyltransferase | CMP-N-acetyl-β-neuraminate + core 1 → an N-acetyl-α-neuraminyl-(2→3)-β-D-galactosyl-(1→3)-N-acetyl-α-D-galactosaminyl-[glycoprotein] + CMP + H+ | cytosol | - | gp_EGW__ZERO____EIGHT____ONE____ONE____FIVE______FOUR____SIX______ONE__ or gp_EGW__ONE____ZERO____EIGHT____FOUR____ONE______FOUR____SIX______ONE__ or gp_EGW__ZERO____FOUR____ONE____ONE____FIVE______FOUR____SIX______ONE__ or gp_EGW__ONE____ONE____ONE____TWO____FIVE______FOUR____SIX______ONE__ or gp_EGW__ONE____TWO____FOUR____THREE____TWO______FOUR____SIX______ONE__ or gp_EGV__NINE____NINE____SEVEN____ONE____ZERO______FOUR____SIX______ONE__ or gp_EGW__ZERO____NINE____FIVE____ONE____FIVE______FOUR____SIX______ONE__ or gp_EGW__ONE____FOUR____FIVE____SEVEN____NINE______FOUR____SIX______ONE__ | -